iMC1010v2 (hscotthinton/COBRA-Matlab_Metabolic_Modeling_Course): Glutamate metabolism
Organism: Escherichia coli str. K-12 substr. MG1655
5 reactions and 11 genes.

1. glutamine synthetase, EC 6.3.1.2
   ATP + L-Glutamate + Ammonium -> ADP + L-Glutamine + H+ + Phosphate  (cytosol)
   Genes: (glnA) or (puuA)
   Note: LOCUS:b1297#ABBREVIATION:puuA#

2. glutaminase, EC 3.5.1.2
   L-Glutamine + H2O -> L-Glutamate + Ammonium  (cytosol)
   Genes: (ansB) or (glsA) or (pabB) or (glsB)
   Note: LOCUS:b0485#ABBREVIATION:ybaS#

3. Glutamate Decarboxylase, EC 4.1.1.15
   L-Glutamate + H+ -> 4-Aminobutanoate + CO2  (cytosol)
   Genes: (gadA) or (gadB)
   Note: JLR- added h to balance

4. glutamate dehydrogenase (NADP), EC 1.4.1.4
   L-Glutamate + H2O + NADP+ <-> 2-Oxoglutarate + H+ + NADPH + Ammonium  (cytosol)
   Genes: gdhA
   Note: LOCUS:b1761#ABBREVIATION:gdhA#ECNUMBERS:1.4.1.4#

5. glutamate synthase (NADPH), EC 1.4.1.13
   2-Oxoglutarate + L-Glutamine + H+ + NADPH -> 2 L-Glutamate + NADP+  (cytosol)
   Genes: gltB and gltD
   Note: LOCUS:b3212#ABBREVIATION:gltB#ECNUMBERS:1.4.1.13#